One subsystem of The Consensus Genome-Scale Metabolic Model of Yeast (SystemsBioinformatics/pub-data), a genome-scale metabolic model of Saccharomyces cerevisiae S288C: 136 reactions and 121 genes.

- D-erythrose 4-phosphate + H2O + phosphoenolpyruvate -> 7-phospho-2-dehydro-3-deoxy-D-arabino-heptonic acid + phosphate in the mitochondrion. 2-deoxy-D-arabino-heptulosonate 7-phosphate synthetase (EC 2.5.1.54), encoded by ARO3 or ARO4.
- H2O + oxaloacetate + propionyl-CoA -> 2-methylcitrate + CoA + H+ in the mitochondrion. 2-methylcitrate synthase (EC 2.3.3.1), encoded by CIT3.
- (2S)-2-isopropyl-3-oxosuccinate + H+ -> 4-methyl-2-oxopentanoate + CO2 in the mitochondrion. 2-oxo-4-methyl-3-carboxypentanoate decarboxylation (EC 2.6.1.42), encoded by BAT1.
- 2-oxoglutarate + L-leucine <-> 4-methyl-2-oxopentanoate + L-glutamate in the mitochondrion. leucine transaminase (EC 2.6.1.42), encoded by BAT1.
- 2-acetamido-5-oxopentanoate + L-glutamate -> 2-oxoglutarate + N(2)-acetyl-L-ornithine in the mitochondrion. acteylornithine transaminase (EC 2.6.1.11), encoded by ARG8.
- L-glutamate + N(2)-acetyl-L-ornithine -> N-acetyl-L-glutamate + ornithine in the mitochondrion. ornithine transacetylase (EC 2.3.1.1, 2.3.1.35), encoded by ARG7.
- ATP + N-acetyl-L-glutamate -> ADP + N-acetyl-L-gamma-glutamyl phosphate in the mitochondrion. acetylglutamate kinase (EC 1.2.1.38, 2.7.2.8), encoded by ARG56.
- H+ + N-acetyl-L-gamma-glutamyl phosphate + NADPH -> 2-acetamido-5-oxopentanoate + NADP(+) + phosphate in the mitochondrion. N-acetyl-g-glutamyl-phosphate reductase (EC 1.2.1.38, 2.7.2.8), encoded by ARG56.
- isocitrate + NADP(+) -> 2-oxoglutarate + CO2 + NADPH in the mitochondrion. isocitrate dehydrogenase (EC 1.1.1.42), encoded by IDP1.
- 2-oxoglutarate + L-isoleucine <-> (S)-3-methyl-2-oxopentanoate + L-glutamate in the mitochondrion. isoleucine transaminase (EC 2.6.1.42), encoded by BAT1.
- L-glutamate + oxaloacetate -> 2-oxoglutarate + L-aspartate in the mitochondrion. aspartate transaminase (EC 2.6.1.1), encoded by AAT1.
- 2-oxoglutarate + L-alanine <-> L-glutamate + pyruvate in the mitochondrion. L-alanine transaminase (EC 2.6.1.2), encoded by ALT1.
- acetyl-CoA + L-glutamate <-> CoA + H+ + N-acetyl-L-glutamate in the mitochondrion. N-acteylglutamate synthase (EC 2.3.1.1, 2.3.1.35), encoded by ARG2 or ARG7.
- 2-oxoglutarate + L-valine <-> 3-methyl-2-oxobutanoate + L-glutamate in the mitochondrion. valine transaminase, mitochondiral (EC 2.6.1.42), encoded by BAT1.
- 3-methyl-2-oxobutanoate + acetyl-CoA + H2O -> 2-isopropylmalate + CoA + H+ in the mitochondrion. 2-isopropylmalate synthase (EC 2.3.3.13), encoded by LEU4.
- 2-oxobutanoate + H+ + pyruvate -> (S)-2-acetyl-2-hydroxybutanoate + CO2 in the mitochondrion. 2-aceto-2-hydroxybutanoate synthase (EC 2.2.1.6), encoded by (ILV6 and ILV2) or ILV2.
- (S)-2-acetyl-2-hydroxybutanoate + H+ + NADPH -> (2R,3R)-2,3-dihydroxy-3-methylpentanoate + NADP(+) in the mitochondrion. ketol-acid reductoisomerase (2-aceto-2-hydroxybutanoate) (EC 1.1.1.86), encoded by ILV5.
- (2R,3R)-2,3-dihydroxy-3-methylpentanoate -> (S)-3-methyl-2-oxopentanoate + H2O in the mitochondrion. dihydroxy-acid dehydratase (2,3-dihydroxy-3-methylpentanoate) (EC 4.2.1.9), encoded by ILV3.
- H+ + 2 pyruvate -> 2-acetyllactic acid + CO2 in the mitochondrion. acetolactate synthase (EC 2.2.1.6), encoded by (ILV6 and ILV2) or ILV2.
- 2-acetyllactic acid + H+ + NADPH -> (R)-2,3-dihydroxy-3-methylbutanoate + NADP(+) in the mitochondrion. acetohydroxy acid isomeroreductase (EC 1.1.1.86), encoded by ILV5.
- (R)-2,3-dihydroxy-3-methylbutanoate -> 3-methyl-2-oxobutanoate + H2O in the mitochondrion. dihydroxy-acid dehydratase (2,3-dihydroxy-3-methylbutanoate) (EC 4.2.1.9), encoded by ILV3.
- 2-oxoglutarate + erythro-4-hydroxy-L-glutamic acid -> 4-hydroxy-2-oxoglutarate + L-glutamate in the mitochondrion. L-erythro-4-hydroxyglutamate:2-oxoglutarate aminotransferase (EC 2.6.1.1), encoded by AAT1.
- 2-oxoglutarate + acetyl-CoA + H2O -> CoA + H+ + homocitrate in the mitochondrion. homocitrate synthase (EC 2.3.3.14), encoded by LYS21 or LYS20. NOTES: MetaNetX ID curated (PR #220)
- homocitrate <-> but-1-ene-1,2,4-tricarboxylic acid + H2O in the mitochondrion. 2-methylcitrate dehydratase (EC 4.2.1.36), encoded by LYS4. NOTES: MetaNetX ID curated (PR #220)
- but-1-ene-1,2,4-tricarboxylic acid + H2O <-> homoisocitrate in the mitochondrion. homoacontinate hydratase (EC 4.2.1.36), encoded by ACO2 or LYS4.
- homoisocitrate + NAD -> 2-oxoadipic acid + CO2 + NADH in the mitochondrion. homoisocitrate dehydrogenase (EC 1.1.1.87), encoded by LYS12. NOTES: model.S(606,430) curated (PR #222)
- (2R,3S)-3-isopropylmalate <-> 2-isopropylmaleic acid + H2O in the cytoplasm. 3-isopropylmalate dehydratase (EC 4.2.1.33), encoded by LEU1.
- 2-isopropylmaleic acid + H2O <-> 2-isopropylmalate in the cytoplasm. 2-isopropylmalate hydratase (EC 4.2.1.33), encoded by LEU1.
- (2R,3S)-3-isopropylmalate + NAD -> (2S)-2-isopropyl-3-oxosuccinate + H+ + NADH in the cytoplasm. 3-isopropylmalate dehydrogenase (EC 1.1.1.85), encoded by LEU2.
- (2S)-2-isopropyl-3-oxosuccinate + H+ -> 4-methyl-2-oxopentanoate + CO2 in the cytoplasm. 2-oxo-4-methyl-3-carboxypentanoate decarboxylation (EC 2.6.1.42), encoded by BAT2.
- 2-oxoglutarate + L-leucine <-> 4-methyl-2-oxopentanoate + L-glutamate in the cytoplasm. leucine transaminase (EC 2.6.1.42), encoded by BAT2.
- 2-oxoadipic acid + L-glutamate <-> 2-oxoglutarate + L-2-aminoadipate in the cytoplasm. 2-aminoadipate transaminase (EC 2.6.1.39, 2.6.1.57, 2.6.1.7), encoded by YER152C or ARO8 or BNA3.
- ATP + H+ + L-2-aminoadipate + NADPH -> AMP + diphosphate + L-allysine + NADP(+) in the cytoplasm. L-aminoadipate-semialdehyde dehydrogenase (NADPH) (EC 1.2.1.31, 1.2.1.95, 2.7.8.7), encoded by LYS2 and LYS5.
- H+ + L-allysine + L-glutamate + NADPH -> H2O + L-saccharopine + NADP(+) in the cytoplasm. saccharopine dehydrogenase (NADP, L-glutamate forming) (EC 1.5.1.10), encoded by LYS9.
- isocitrate + NADP(+) <-> 2-oxoglutarate + CO2 + NADPH in the cytoplasm. isocitrate dehydrogenase (NADP) (EC 1.1.1.42), encoded by IDP2.
- 2-oxoglutarate + L-aspartate <-> L-glutamate + oxaloacetate in the cytoplasm. aspartate transaminase (EC 2.6.1.1), encoded by AAT2.
- ATP + L-glutamate -> ADP + L-gamma-glutamyl phosphate in the cytoplasm. glutamate 5-kinase (EC 2.7.2.11), encoded by PRO1.
- H+ + L-gamma-glutamyl phosphate + NADPH -> L-glutamic 5-semialdehyde + NADP(+) + phosphate in the cytoplasm. glutamate-5-semialdehyde dehydrogenase (EC 1.2.1.41), encoded by PRO2.
- ammonium + ATP + L-glutamate -> ADP + H+ + L-glutamine + phosphate in the cytoplasm. glutamine synthetase (EC 6.3.1.2), encoded by GLN1.
- chorismate + L-glutamine -> anthranilate + H+ + L-glutamate + pyruvate in the cytoplasm. anthranilate synthase (EC 4.1.3.27), encoded by TRP2 and TRP3.
- anthranilate + PRPP -> diphosphate + N-(5-phospho-beta-D-ribosyl)anthranilate in the cytoplasm. anthranilate phosphoribosyltransferase (EC 2.4.2.18), encoded by TRP4.
- N-(5-phospho-beta-D-ribosyl)anthranilate -> 1-(2-carboxyphenylamino)-1-deoxy-D-ribulose 5-phosphate in the cytoplasm. phosphoribosylanthranilate isomerase (EC 5.3.1.24), encoded by TRP1.
- 1-(2-carboxyphenylamino)-1-deoxy-D-ribulose 5-phosphate + H+ -> 1-C-(indol-3-yl)glycerol 3-phosphate + CO2 + H2O in the cytoplasm. indole-3-glycerol-phosphate synthase (EC 4.1.1.48, 4.1.3.27), encoded by TRP3.
- 1-C-(indol-3-yl)glycerol 3-phosphate + L-serine -> glyceraldehyde 3-phosphate + H2O + L-tryptophan in the cytoplasm. tryptophan synthase (indoleglycerol phosphate) (EC 4.2.1.20), encoded by TRP5.
- D-fructose 1,6-bisphosphate <-> dihydroxyacetone phosphate + glyceraldehyde 3-phosphate in the cytoplasm. fructose-bisphosphate aldolase (EC 4.1.2.13), encoded by FBA1.
- D-fructose 1-phosphate <-> D-glyceraldehyde + dihydroxyacetone phosphate in the cytoplasm. D-fructose 1-phosphate D-glyceraldehyde-3-phosphate-lyase (EC 4.1.2.13), encoded by FBA1.
- sedoheptulose 1,7-bisphosphate <-> D-erythrose 4-phosphate + dihydroxyacetone phosphate in the cytoplasm. sedoheptulose 1,7-bisphosphate D-glyceraldehyde-3-phosphate-lyase (EC 4.1.2.13), encoded by FBA1.
- dihydroxyacetone phosphate <-> glyceraldehyde 3-phosphate in the cytoplasm. triose-phosphate isomerase (EC 5.3.1.1), encoded by TPI1.
- glyceraldehyde 3-phosphate + NAD + phosphate <-> 1,3-bisphospho-D-glycerate + H+ + NADH in the cytoplasm. glyceraldehyde-3-phosphate dehydrogenase (EC 1.2.1.12), encoded by TDH3 or TDH1 or TDH2.
- 1,3-bisphospho-D-glycerate <-> 2,3-bisphospho-D-glyceric acid + H+ in the cytoplasm. diphosphoglyceromutase (EC 5.4.2.11), encoded by GPM1.
- 1,3-bisphospho-D-glycerate + ADP <-> 3-phosphonato-D-glycerate(3-) + ATP in the cytoplasm. phosphoglycerate kinase (EC 2.7.2.3), encoded by PGK1.
- 3-phosphonato-D-glycerate(3-) + NAD -> 3-phospho-hydroxypyruvate + H+ + NADH in the cytoplasm. phosphoglycerate dehydrogenase (EC 1.1.1.399, 1.1.1.95), encoded by SER3 or SER33.
- 3-phospho-hydroxypyruvate + L-glutamate -> 2-oxoglutarate + 3-phospho-serine in the cytoplasm. phosphoserine transaminase (EC 2.6.1.52), encoded by SER1.
- 2-oxoglutarate + H+ + L-glutamine + NADH -> 2 L-glutamate + NAD in the cytoplasm. glutamate synthase (NADH2) (EC 1.4.1.14), encoded by GLT1. Closed in the default model.
- 3-(imidazol-4-yl)-2-oxopropyl dihydrogen phosphate + L-glutamate -> 2-oxoglutarate + L-histidinol phosphate in the cytoplasm. histidinol-phosphate transaminase (EC 2.6.1.9), encoded by HIS5.
- 2-oxoglutarate + L-isoleucine <-> (S)-3-methyl-2-oxopentanoate + L-glutamate in the cytoplasm. isoleucine transaminase (EC 2.6.1.42), encoded by BAT2.
- 2-oxoglutarate + L-phenylalanine <-> keto-phenylpyruvate + L-glutamate in the cytoplasm. phenylalanine transaminase (EC 2.6.1.39, 2.6.1.57), encoded by ARO8. NOTES: MetaNetX ID curated (PR #220)
- 3-(4-hydroxyphenyl)pyruvate + L-glutamate <-> 2-oxoglutarate + L-tyrosine in the cytoplasm. tyrosine transaminase (EC 2.6.1.39, 2.6.1.57), encoded by ARO8.
- 2-oxoglutarate + erythro-4-hydroxy-L-glutamic acid -> 4-hydroxy-2-oxoglutarate + L-glutamate in the cytoplasm. L-erythro-4-hydroxyglutamate:2-oxoglutarate aminotransferase (EC 2.6.1.1), encoded by AAT2.
- 2-oxoglutarate + L-valine <-> 3-methyl-2-oxobutanoate + L-glutamate in the cytoplasm. valine transaminase (EC 2.6.1.42), encoded by BAT2.
- 3-methyl-2-oxobutanoate + acetyl-CoA + H2O -> 2-isopropylmalate + CoA + H+ in the cytoplasm. 2-isopropylmalate synthase (EC 2.3.3.13), encoded by LEU4 or LEU9.
- 2-oxoglutarate + L-tryptophan -> indole-3-pyruvate + L-glutamate in the cytoplasm. tryptophan transaminase (EC 2.6.1.39, 2.6.1.57), encoded by ARO8.
- H2O + L-histidinol phosphate -> L-histidinol + phosphate in the cytoplasm. histidinol-phosphatase (EC 3.1.3.15), encoded by HIS2.
- H2O + L-histidinol + 2 NAD -> 3 H+ + L-histidine + 2 NADH in the cytoplasm. histidinol dehydrogenase (EC 1.1.1.23, 3.5.4.19, 3.6.1.31), encoded by HIS4.
- 3-phospho-serine + H2O -> L-serine + phosphate in the cytoplasm. phosphoserine phosphatase (L-serine) (EC 3.1.3.3), encoded by SER2.
- L-homocysteine + L-serine -> H2O + L-cystathionine in the cytoplasm. cystathionine beta-synthase (EC 4.2.1.22), encoded by CYS4.
- H2O + L-cystathionine -> ammonium + L-homocysteine + pyruvate in the cytoplasm. cystathionine b-lyase (EC 4.4.1.8), encoded by IRC7 or STR3.
- 5-methyltetrahydropteroyltri-L-glutamic acid + L-homocysteine -> L-methionine + tetrahydropteroyltri-L-glutamic acid in the cytoplasm. 5-methyltetrahydropteroyltriglutamate-homocysteine S-methyltransferase (EC 2.1.1.14), encoded by MET6.
- ATP + H2O + L-methionine -> diphosphate + phosphate + S-adenosyl-L-methionine in the cytoplasm. methionine adenosyltransferase (EC 2.5.1.6), encoded by SAM2 or SAM1.
- 5-methyltetrahydrofolate + L-homocysteine -> L-methionine + THF in the cytoplasm. methionine synthase (EC 2.1.1.14), encoded by MET6. NOTES: model.S(601,584) curated (PR #222)
- L-serine + THF <-> 5,10-methylenetetrahydrofolate + H2O + L-glycine in the cytoplasm. glycine hydroxymethyltransferase (EC 2.1.2.1), encoded by SHM2. NOTES: alternative MetaNetX ID MNXR124474 (PR #220)
- ATP + bicarbonate + pyruvate -> ADP + H+ + oxaloacetate + phosphate in the cytoplasm. pyruvate carboxylase (EC 6.4.1.1), encoded by PYC2 or PYC1.
- H2O + L-cystathionine -> 2-oxobutanoate + ammonium + L-cysteine in the cytoplasm. cystathionine g-lyase (EC 4.4.1.1), encoded by CYS3.
- L-cysteine + O-acetyl-L-homoserine -> acetate + H+ + L-cystathionine in the cytoplasm. cystathionine gamma-synthase (EC 2.5.1.48), encoded by STR2.
- L-cysteine + O-succinyl-L-homoserine <-> H+ + L-cystathionine + succinate in the cytoplasm. O-succinylhomoserine lyase (L-cysteine) (EC 4.4.1.1), encoded by HSU1 or YML082W or CYS3.
- L-serine -> ammonium + pyruvate in the cytoplasm. L-serine deaminase (EC 4.3.1.17, 4.3.1.19), encoded by CHA1.
- 3-phosphonato-D-glycerate(3-) <-> 2-phospho-D-glyceric acid in the cytoplasm. phosphoglycerate mutase (EC 5.4.2.11), encoded by YOR283W or GPM1.
- 2-phospho-D-glyceric acid <-> H2O + phosphoenolpyruvate in the cytoplasm. enolase (EC 4.2.1.11), encoded by ERR2 or ENO1 or ENO2 or ERR3 or ERR1.
- D-erythrose 4-phosphate + H2O + phosphoenolpyruvate -> 7-phospho-2-dehydro-3-deoxy-D-arabino-heptonic acid + phosphate in the cytoplasm. 3-deoxy-D-arabino-heptulosonate 7-phosphate synthetase (EC 2.5.1.54), encoded by ARO4 or ARO3.
- 7-phospho-2-dehydro-3-deoxy-D-arabino-heptonic acid -> 3-dehydroquinate + phosphate in the cytoplasm. 3-dehydroquinate synthase (EC 1.1.1.25, 2.5.1.19, 2.7.1.71, 4.2.1.10, 4.2.3.4), encoded by ARO1.
- 3-dehydroquinate -> 3-dehydroshikimate + H2O in the cytoplasm. 3-dehydroquinate dehydratase (EC 1.1.1.25, 2.5.1.19, 2.7.1.71, 4.2.1.10, 4.2.3.4), encoded by ARO1.
- 3-dehydroshikimate + H+ + NADPH -> NADP(+) + shikimate in the cytoplasm. shikimate dehydrogenase (EC 1.1.1.25, 2.5.1.19, 2.7.1.71, 4.2.1.10, 4.2.3.4), encoded by ARO1.
- ATP + shikimate -> 3-phosphoshikimic acid + ADP + H+ in the cytoplasm. shikimate kinase (EC 1.1.1.25, 2.5.1.19, 2.7.1.71, 4.2.1.10, 4.2.3.4), encoded by ARO1.
- 3-phosphoshikimic acid + phosphoenolpyruvate -> 5-O-(1-carboxyvinyl)-3-phosphoshikimic acid + phosphate in the cytoplasm. 3-phosphoshikimate 1-carboxyvinyltransferase (EC 1.1.1.25, 2.5.1.19, 2.7.1.71, 4.2.1.10, 4.2.3.4), encoded by ARO1.
- 5-O-(1-carboxyvinyl)-3-phosphoshikimic acid -> chorismate + phosphate in the cytoplasm. chorismate synthase (EC 4.2.3.5), encoded by ARO2.
- chorismate -> prephenate in the cytoplasm. chorismate mutase (EC 5.4.99.5), encoded by ARO7.
- H+ + prephenate -> CO2 + H2O + keto-phenylpyruvate in the cytoplasm. prephenate dehydratase (EC 4.2.1.51), encoded by PHA2. NOTES: MetaNetX ID curated (PR #220)
- ADP + H+ + phosphoenolpyruvate -> ATP + pyruvate in the cytoplasm. pyruvate kinase (EC 2.7.1.40), encoded by CDC19 or PYK2.
- glyceraldehyde 3-phosphate + sedoheptulose 7-phosphate <-> D-erythrose 4-phosphate + D-fructose 6-phosphate in the cytoplasm. transaldolase (EC 2.2.1.2), encoded by NQM1 or TAL1.
- D-erythrose 4-phosphate + D-xylulose 5-phosphate <-> D-fructose 6-phosphate + glyceraldehyde 3-phosphate in the cytoplasm. transketolase 2 (EC 2.2.1.1), encoded by TKL2 or TKL1.
- ATP + D-fructose 6-phosphate -> ADP + D-fructose 1,6-bisphosphate + H+ in the cytoplasm. phosphofructokinase (EC 2.7.1.11), encoded by PFK2 or (PFK1 and PFK2).
- D-xylulose 5-phosphate + ribose-5-phosphate <-> glyceraldehyde 3-phosphate + sedoheptulose 7-phosphate in the cytoplasm. transketolase 1 (EC 2.2.1.1), encoded by TKL2 or TKL1.
- ATP + sedoheptulose 7-phosphate -> ADP + H+ + sedoheptulose 1,7-bisphosphate in the cytoplasm. phosphofructokinase (s7p) (EC 2.7.1.11), encoded by PFK2 or (PFK1 and PFK2).
- H2O + sedoheptulose 1,7-bisphosphate -> phosphate + sedoheptulose 7-phosphate in the cytoplasm. sedoheptulose bisphosphatase (EC 3.1.3.37), encoded by SHB17. NOTES: model.S(610,855) curated (PR #222)
- 5-[(5-phospho-1-deoxy-D-ribulos-1-ylamino)methylideneamino]-1-(5-phospho-D-ribosyl)imidazole-4-carboxamide + L-glutamine -> AICAR + D-erythro-1-(imidazol-4-yl)glycerol 3-phosphate + H+ + L-glutamate in the cytoplasm. Imidazole-glycerol-3-phosphate synthase (EC 2.4.2.-, 4.1.3.-), encoded by HIS7.
- D-erythro-1-(imidazol-4-yl)glycerol 3-phosphate -> 3-(imidazol-4-yl)-2-oxopropyl dihydrogen phosphate + H2O in the cytoplasm. imidazoleglycerol-phosphate dehydratase (EC 4.2.1.19), encoded by HIS3.
- H2O + L-saccharopine + NAD -> 2-oxoglutarate + H+ + L-lysine + NADH in the cytoplasm. saccharopine dehydrogenase (NAD, L-lysine forming) (EC 1.5.1.7), encoded by LYS1.
- 4-(phosphonooxy)-L-threonine + H2O -> 4-hydroxy-L-threonine + phosphate in the cytoplasm. 4-hydroxy-L-threonine synthase (EC 4.2.3.1), encoded by THR4.
- ATP + L-aspartate -> 4-phospho-L-aspartate + ADP in the cytoplasm. aspartate kinase (EC 2.7.2.4), encoded by HOM3.
- 4-phospho-L-aspartate + H+ + NADPH -> L-aspartate 4-semialdehyde + NADP(+) + phosphate in the cytoplasm. aspartate-semialdehyde dehydrogenase (EC 1.2.1.11), encoded by HOM2.
- H+ + L-aspartate 4-semialdehyde + NADH -> L-homoserine + NAD in the cytoplasm. homoserine dehydrogenase (NADH) (EC 1.1.1.3), encoded by HOM6.
- ATP + L-homoserine -> ADP + H+ + O-phospho-L-homoserine in the cytoplasm. homoserine kinase (EC 2.7.1.39), encoded by THR1.
- H2O + O-phospho-L-homoserine -> L-threonine + phosphate in the cytoplasm. threonine synthase (EC 4.2.3.1), encoded by THR4.
- L-threonine -> 2-oxobutanoate + ammonium in the cytoplasm. L-threonine deaminase (EC 4.3.1.17, 4.3.1.19), encoded by CHA1.
- L-threonine -> acetaldehyde + L-glycine in the cytoplasm. threonine aldolase (EC 4.1.2.48), encoded by GLY1.
- H+ + L-aspartate 4-semialdehyde + NADPH -> L-homoserine + NADP(+) in the cytoplasm. homoserine dehydrogenase (NADP) (EC 1.1.1.3), encoded by HOM6.
- acetyl-CoA + H2O + oxaloacetate -> citrate + CoA + H+ in the mitochondrion. citrate synthase (EC 2.3.3.1), encoded by CIT1 or CIT3.
- citrate <-> cis-aconitate + H2O in the mitochondrion. citrate to cis-aconitate(3-) (EC 4.2.1.3), encoded by ACO1.
- cis-aconitate + H2O <-> isocitrate in the mitochondrion. cis-aconitate(3-) to isocitrate (EC 4.2.1.3), encoded by ACO1.
- isocitrate + NAD -> 2-oxoglutarate + CO2 + NADH in the mitochondrion. isocitrate dehydrogenase (NAD+) (EC 1.1.1.41), encoded by IDH1 and IDH2.
- citrate <-> cis-aconitate + H2O in the cytoplasm. citrate to cis-aconitate(3-), cytoplasmic (EC 4.2.1.3), encoded by ACO1.
- cis-aconitate + H2O <-> isocitrate in the cytoplasm. cis-aconitate(3-) to isocitrate (EC 4.2.1.3), encoded by ACO1.
- hydrogen sulfide + O-acetyl-L-serine -> acetate + L-cysteine in the cytoplasm. cysteine synthase (EC 2.5.1.47, 2.5.1.49), encoded by MET17. NOTES: model.S(601,277) curated (PR #222)
- L-serine + THF <-> 5,10-methylenetetrahydrofolate + H2O + L-glycine in the mitochondrion. glycine hydroxymethyltransferase (EC 2.1.2.1), encoded by SHM1. NOTES: alternative MetaNetX ID MNXR124474 (PR #220)
- 2-oxoglutarate + acetyl-CoA + H2O -> CoA + H+ + homocitrate in the nucleus. homocitrate synthase (EC 2.3.3.14), encoded by LYS21 or LYS20. NOTES: MetaNetX ID curated (PR #220)
- isocitrate + NADP(+) -> 2-oxoglutarate + CO2 + NADPH in the peroxisome. isocitrate dehydrogenase (NADP+), peroxisomal (EC 1.1.1.42), encoded by IDP3.
- 2-oxoglutarate + L-aspartate <-> L-glutamate + oxaloacetate in the peroxisome. aspartate transaminase (EC 2.6.1.1), encoded by AAT2.
- 3-(4-hydroxyphenyl)pyruvate + L-glutamate -> 2-oxoglutarate + L-tyrosine in the peroxisome. tyrosine transaminase (EC 2.6.1.1), encoded by AAT2.
- 2-oxoglutarate + erythro-4-hydroxy-L-glutamic acid -> 4-hydroxy-2-oxoglutarate + L-glutamate in the peroxisome. L-erythro-4-hydroxyglutamate:2-oxoglutarate aminotransferase (EC 2.6.1.1), encoded by AAT2.
- acetyl-CoA + H2O + oxaloacetate -> citrate + CoA + H+ in the peroxisome. citrate synthase, peroxisomal (EC 2.3.3.16), encoded by CIT2.
- L-allothreonine -> acetaldehyde + L-glycine in the cytoplasm. L-allo-threonine aldolase (EC 4.1.2.48), encoded by GLY1.
- L-threonine -> 2-oxobutanoate + ammonium in the mitochondrion. L-threonine deaminase (EC 4.3.1.19), encoded by ILV1.
- methanethiol + O-acetyl-L-homoserine -> acetate + H+ + L-methionine in the cytoplasm. O-acetylhomoserine (thiol)-lyase (EC 2.5.1.47, 2.5.1.49), encoded by MET17.
- hydrogen sulfide + O-acetyl-L-homoserine -> acetate + L-homocysteine in the cytoplasm. O-acetylhomoserine (thiol)-lyase (EC 2.5.1.47, 2.5.1.49), encoded by MET17. NOTES: model.S(601,655) curated (PR #222)
- 1-pyrroline-5-carboxylate + 2 H+ + NADPH -> L-proline + NADP(+) in the cytoplasm. pyrroline-5-carboxylate reductase (EC 1.5.1.2), encoded by PRO3.
- D-ribulose 5-phosphate <-> ribose-5-phosphate in the cytoplasm. ribose-5-phosphate isomerase (EC 5.3.1.6), encoded by RKI1.
- ATP + ribose-5-phosphate -> AMP + H+ + PRPP in the cytoplasm. phosphoribosylpyrophosphate synthetase (EC 2.7.6.1), encoded by (PRS1 and PRS2) or (PRS1 and PRS3) or (PRS1 and PRS4) or (PRS2 and PRS5) or (PRS4 and PRS5).
- ATP + PRPP -> 5-phosphoribosyl-ATP + diphosphate in the cytoplasm. ATP phosphoribosyltransferase (EC 2.4.2.17), encoded by HIS1.
- 5-phosphoribosyl-ATP + H2O -> 1-(5-phosphoribosyl)-5'-AMP + diphosphate + H+ in the cytoplasm. phosphoribosyl-ATP pyrophosphatase (EC 1.1.1.23, 3.5.4.19, 3.6.1.31), encoded by HIS4.
- 1-(5-phosphoribosyl)-5'-AMP + H2O -> 1-(5-phospho-D-ribosyl)-5-[(5-phospho-D-ribosylamino)methylideneamino]imidazole-4-carboxamide in the cytoplasm. phosphoribosyl-AMP cyclohydrolase (EC 1.1.1.23, 3.5.4.19, 3.6.1.31), encoded by HIS4.
- 1-(5-phospho-D-ribosyl)-5-[(5-phospho-D-ribosylamino)methylideneamino]imidazole-4-carboxamide -> 5-[(5-phospho-1-deoxy-D-ribulos-1-ylamino)methylideneamino]-1-(5-phospho-D-ribosyl)imidazole-4-carboxamide in the cytoplasm. 1-(5-phosphoribosyl)-5-[(5-phosphoribosylamino)methylideneamino)imidazole-4-carboxamide isomerase (EC 5.3.1.16), encoded by HIS6.
- D-ribulose 5-phosphate <-> D-xylulose 5-phosphate in the cytoplasm. ribulose 5-phosphate 3-epimerase (EC 5.1.3.1), encoded by RPE1.
- H2O + L-arginine -> ornithine + urea in the cytoplasm. arginase (EC 3.5.3.1), encoded by CAR1.
- carbamoyl phosphate + ornithine -> H+ + L-citrulline + phosphate in the cytoplasm. ornithine carbamoyltransferase (EC 2.1.3.3), encoded by ARG3.
- ATP + L-aspartate + L-citrulline <-> (N(omega)-L-arginino)succinic acid + AMP + diphosphate + H+ in the cytoplasm. argininosuccinate synthase (EC 6.3.4.5), encoded by ARG1. NOTES: MetaNetX ID curated (PR #220)
- (N(omega)-L-arginino)succinic acid <-> fumarate + L-arginine in the cytoplasm. argininosuccinate lyase (EC 4.3.2.1), encoded by ARG4. NOTES: MetaNetX ID curated (PR #220)

Subsystem: Biosynthesis of amino acids